fatty acid beta-oxidation VI (peroxisome) in Phaeodactylum tricornutum
Subsystem of 16bestgem Phaeodactylum tricornutum, a genome-scale metabolic model of Phaeodactylum tricornutum. It holds 5 reactions and 26 genes.

1. 2,3,4-saturated fatty acyl-CoA synthetase
   a 2,3,4-saturated fatty acid + CoA + ATP -> a 2,3,4-saturated fatty acyl CoA + diphosphate + AMP  (cytosol)
   Genes: (PHATRDRAFT_45510) or (PHATRDRAFT_17720) or (PHATR_54151) or (PHATRDRAFT_20143) or (PHATRDRAFT_12420)

2. precursor of oxidase acyl-coa oxidase
   a 2,3,4-saturated fatty acyl CoA + dioxygen -> a (2E)-2-enoyl-CoA + hydrogen peroxide  (cytosol)
   Genes: (PHATRDRAFT_47123) or (PHATRDRAFT_19979) or (PHATRDRAFT_41969)

3. peroxisomal bifunctional enzyme
   a (2E)-2-enoyl-CoA + H2O -> a 2,3,4-saturated (3S)-3-hydroxyacyl-CoA  (cytosol)
   Genes: (PHATRDRAFT_35240) or (PHATRDRAFT_54528) or (PHATR_28068) or (PHATRDRAFT_55192 and PHATRDRAFT_54494 and PHATRDRAFT_11811) or (PHATRDRAFT_55192) or (PHATRDRAFT_55069) or (PHATRDRAFT_11811) or (PHATRDRAFT_18064) or (PHATRDRAFT_43519) or (PHATRDRAFT_54494) or (PHATRDRAFT_41928) or (PHATRDRAFT_40988)

4. 3-hydroxyacyl-coenzyme A dehydrogenase
   a 2,3,4-saturated (3S)-3-hydroxyacyl-CoA + NAD+ -> a 2,3,4-saturated 3-oxoacyl-CoA + NADH + H+  (cytosol)
   Genes: (PHATRDRAFT_41886) or (PHATRDRAFT_39681) or (PHATRDRAFT_35240) or (PHATR_28068) or (PHATRDRAFT_43519) or (PHATRDRAFT_17487) or (PHATRDRAFT_55069) or (PHATRDRAFT_11318) or (PHATRDRAFT_47942)

5. beta-ketoacyl-CoA thiolase
   a 2,3,4-saturated 3-oxoacyl-CoA + CoA -> a 2,3,4-saturated fatty acyl CoA + acetyl-CoA  (cytosol)
   Genes: (PHATRDRAFT_41969) or (PHATRDRAFT_45947) or (PHATR_28068) or (PHATRDRAFT_35240) or (PHATRDRAFT_23913) or (PHATRDRAFT_47942)

Genes: PHATRDRAFT_45510, PHATRDRAFT_17720, PHATR_54151, PHATRDRAFT_20143, PHATRDRAFT_12420, PHATRDRAFT_35240, PHATRDRAFT_54528, PHATR_28068, PHATRDRAFT_55192, PHATRDRAFT_54494, PHATRDRAFT_11811, PHATRDRAFT_55069, PHATRDRAFT_18064, PHATRDRAFT_43519, PHATRDRAFT_41928, PHATRDRAFT_40988, PHATRDRAFT_41969, PHATRDRAFT_45947, PHATRDRAFT_23913, PHATRDRAFT_47942, PHATRDRAFT_41886, PHATRDRAFT_39681, PHATRDRAFT_17487, PHATRDRAFT_11318, PHATRDRAFT_47123, PHATRDRAFT_19979